One subsystem of Supplementary_file_1_iZM516 (AaroncrowAries/etiZM564), a genome-scale metabolic model of Zymomonas mobilis subsp. mobilis ZM4 = ATCC 31821: 4 reactions and 4 genes.
The model file names no subsystems; reactions are grouped by the subsystem or pathway that their identifiers have in BiGG, VMH, KEGG or MetaCyc, so a group may be only a fragment of its pathway.

- H2O + 4-Glutathionyl cyclophosphamide -> GSH + Aldophosphamide in the cytosol. 4 glutathionyl cyclophosphamide hydrolase (EC 2.5.1.18), encoded by hpnC [ZMO1_ZMO0869].
- NADH + H+ + Aldophosphamide <-> NAD + Alcophosphamide in the cytosol. alcophosphamide:NAD+ oxidoreductase (EC 1.1.1.1), encoded by adhB [ZMO1_ZMO1596] or adhA [ZMO1_ZMO1236] or ZMO1_ZMOp33x021.
- NAD + 2-Phenyl-1,3-propanediol monocarbamate <-> NADH + H+ + 3-Carbamoyl-2-phenylpropionaldehyde in the cytosol. 2-phenyl-1,3-propanediol monocarbamate:NAD+ oxidoreductase (EC 1.1.1.1), encoded by ZMO1_ZMOp33x021 or adhB [ZMO1_ZMO1596] or adhA [ZMO1_ZMO1236].
- NAD + 4-Hydroxy-5-phenyltetrahydro-1,3-oxazin-2-one <-> NADH + H+ + 5-Phenyl-1,3-oxazinane-2,4-dione in the cytosol. 4-hydroxy-5-phenyltetrahydro-1,3-oxazin-2-one:NAD+ oxidoreductase (EC 1.1.1.1), encoded by ZMO1_ZMOp33x021 or adhB [ZMO1_ZMO1596] or adhA [ZMO1_ZMO1236].

Subsystem: Drug metabolism - cytochrome P450